Beta oxidation of odd-chain fatty acids (mitochondrial) in Homo sapiens
Subsystem of blankName (saracardoso/Metabolic_Models), a genome-scale metabolic model of Homo sapiens. It holds 38 reactions and 12 genes.

1. MAR03170, EC 1.3.8.7, 1.3.8.8, 1.3.8.9, 1.3.99.-
   FAD + heneicosanoyl-CoA => (2E)-heneicosenoyl-CoA + FADH2  (mitochondria)
   Genes: ACADVL or ACADL or ACADM or ACAD9

2. MAR03171, EC 4.2.1.17
   (2E)-heneicosenoyl-CoA + H2O => 3-hydroxyheneicosanoyl-CoA  (mitochondria)
   Genes: HADHA and EHHADH and ECHS1

3. MAR03172, EC 1.1.1.35, 1.1.1.211
   3-hydroxyheneicosanoyl-CoA + NAD+ => 3-oxoheneicosanoyl-CoA + H+ + NADH  (mitochondria)
   Genes: HSD17B10 and HADHA and HADH

4. MAR03173, EC 2.3.1.16, 1.1.1.211
   3-oxoheneicosanoyl-CoA + CoA => acetyl-CoA + nonadecanoyl-CoA  (mitochondria)
   Genes: HADHA and HADHB and ACAA2

5. MAR03174, EC 1.3.8.7, 1.3.8.8, 1.3.8.9, 1.3.99.-
   FAD + nonadecanoyl-CoA => (2E)-nonadecenoyl-CoA + FADH2  (mitochondria)
   Genes: ACADVL or ACADL or ACADM or ACAD9

6. MAR03175, EC 4.2.1.17
   (2E)-nonadecenoyl-CoA + H2O => 3-hydroxynonadecanoyl-CoA  (mitochondria)
   Genes: HADHA and EHHADH and ECHS1

7. MAR03176, EC 1.1.1.35, 1.1.1.211
   3-hydroxynonadecanoyl-CoA + NAD+ => 3-oxononadecanoyl-CoA + H+ + NADH  (mitochondria)
   Genes: HSD17B10 and HADHA and HADH

8. MAR03177, EC 2.3.1.16, 1.1.1.211
   3-oxononadecanoyl-CoA + CoA => acetyl-CoA + heptadecanoyl-CoA  (mitochondria)
   Genes: HADHA and HADHB and ACAA2

9. MAR03178, EC 1.3.8.7, 1.3.8.8, 1.3.8.9, 1.3.99.-
   FAD + heptadecanoyl-CoA => (2E)-heptadecenoyl-CoA + FADH2  (mitochondria)
   Genes: ACADVL or ACADL or ACADM or ACAD9

10. MAR03179, EC 4.2.1.17
   (2E)-heptadecenoyl-CoA + H2O => 3-hydroxyheptadecanoyl-CoA  (mitochondria)
   Genes: HADHA and EHHADH and ECHS1

11. MAR03180, EC 1.1.1.35, 1.1.1.211
   3-hydroxyheptadecanoyl-CoA + NAD+ => 3-oxoheptadecanoyl-CoA + H+ + NADH  (mitochondria)
   Genes: HSD17B10 and HADHA and HADH

12. MAR03181, EC 2.3.1.16, 1.1.1.211
   3-oxoheptadecanoyl-CoA + CoA => acetyl-CoA + pentadecanoyl-CoA  (mitochondria)
   Genes: HADHA and HADHB and ACAA2

13. MAR03182, EC 1.3.8.7, 1.3.8.8, 1.3.8.9, 1.3.99.-
   FAD + pentadecanoyl-CoA => (2E)-pentadecenoyl-CoA + FADH2  (mitochondria)
   Genes: ACADVL or ACADL or ACADM or ACAD9

14. MAR03183, EC 4.2.1.17
   (2E)-pentadecenoyl-CoA + H2O => 3-hydroxypentadecanoyl-CoA  (mitochondria)
   Genes: HADHA and EHHADH and ECHS1

15. MAR03184, EC 1.1.1.35, 1.1.1.211
   3-hydroxypentadecanoyl-CoA + NAD+ => 3-oxopentadecanoyl-CoA + H+ + NADH  (mitochondria)
   Genes: HSD17B10 and HADHA and HADH

16. MAR03185, EC 2.3.1.16, 1.1.1.211
   3-oxopentadecanoyl-CoA + CoA => acetyl-CoA + tridecanoyl-CoA  (mitochondria)
   Genes: HADHA and HADHB and ACAA2

17. MAR03186, EC 1.3.8.7, 1.3.8.8, 1.3.8.9, 1.3.99.-
   FAD + tridecanoyl-CoA => (2E)-tridecenoyl-CoA + FADH2  (mitochondria)
   Genes: ACADVL or ACADL or ACADM or ACAD9

18. MAR03187, EC 4.2.1.17
   (2E)-tridecenoyl-CoA + H2O => 3-hydroxytridecanoyl-CoA  (mitochondria)
   Genes: HADHA and EHHADH and ECHS1

19. MAR03188, EC 1.1.1.35, 1.1.1.211
   3-hydroxytridecanoyl-CoA + NAD+ => 3-oxotridecanoyl-CoA + H+ + NADH  (mitochondria)
   Genes: HSD17B10 and HADHA and HADH

20. MAR03189, EC 2.3.1.16, 1.1.1.211
   3-oxotridecanoyl-CoA + CoA => acetyl-CoA + undecanoyl-CoA  (mitochondria)
   Genes: HADHA and HADHB and ACAA2

21. MAR03190, EC 1.3.8.7, 1.3.99.-
   FAD + undecanoyl-CoA => (2E)-undecenoyl-CoA + FADH2  (mitochondria)
   Genes: ACADM or ACAD9

22. MAR03191, EC 4.2.1.17
   (2E)-undecenoyl-CoA + H2O => 3-hydroxyundecanoyl-CoA  (mitochondria)
   Genes: HADHA and EHHADH and ECHS1

23. MAR03192, EC 1.1.1.35, 1.1.1.211
   3-hydroxyundecanoyl-CoA + NAD+ => 3-oxoundecanoyl-CoA + H+ + NADH  (mitochondria)
   Genes: HSD17B10 and HADHA and HADH

24. MAR03193, EC 2.3.1.16, 1.1.1.211
   3-oxoundecanoyl-CoA + CoA => acetyl-CoA + nonanoyl-CoA  (mitochondria)
   Genes: HADHA and HADHB and ACAA2

25. MAR03194, EC 1.3.8.7, 1.3.99.-
   FAD + nonanoyl-CoA => (2E)-nonenoyl-CoA + FADH2  (mitochondria)
   Genes: ACADM or ACAD9

26. MAR03195, EC 4.2.1.17
   (2E)-nonenoyl-CoA + H2O => 3-hydroxynonanoyl-CoA  (mitochondria)
   Genes: HADHA and EHHADH and ECHS1

27. MAR03196, EC 1.1.1.35, 1.1.1.211
   3-hydroxynonanoyl-CoA + NAD+ => 3-oxononanoyl-CoA + H+ + NADH  (mitochondria)
   Genes: HSD17B10 and HADHA and HADH

28. MAR03197, EC 2.3.1.16, 1.1.1.211
   3-oxononanoyl-CoA + CoA => acetyl-CoA + heptanoyl-CoA  (mitochondria)
   Genes: HADHA and HADHB and ACAA2

29. MAR03198, EC 1.3.8.7, 1.3.99.-
   FAD + heptanoyl-CoA => (2E)-heptenoyl-CoA + FADH2  (mitochondria)
   Genes: ACADM or ACAD9

30. MAR03199, EC 4.2.1.17
   (2E)-heptenoyl-CoA + H2O => 3-hydroxyheptanoyl-CoA  (mitochondria)
   Genes: HADHA and EHHADH and ECHS1

31. MAR03200, EC 1.1.1.35, 1.1.1.211
   3-hydroxyheptanoyl-CoA + NAD+ => 3-oxoheptanoyl-CoA + H+ + NADH  (mitochondria)
   Genes: HSD17B10 and HADHA and HADH

32. MAR03201, EC 2.3.1.16, 1.1.1.211
   3-oxoheptanoyl-CoA + CoA => acetyl-CoA + pentanoyl-CoA  (mitochondria)
   Genes: HADHA and HADHB and ACAA2

33. MAR03202, EC 1.3.8.5
   FAD + pentanoyl-CoA => (2E)-pentenoyl-CoA + FADH2  (mitochondria)
   Genes: ACADSB

34. MAR03203, EC 4.2.1.17
   (2E)-pentenoyl-CoA + H2O => 3-hydroxypentanoyl-CoA  (mitochondria)
   Genes: HADHA and EHHADH and ECHS1

35. MAR03204, EC 1.1.1.35, 1.1.1.211
   3-hydroxypentanoyl-CoA + NAD+ => 3-oxopentanoyl-CoA + H+ + NADH  (mitochondria)
   Genes: HSD17B10 and HADHA and HADH

36. MAR03205, EC 2.3.1.16, 1.1.1.211
   3-oxopentanoyl-CoA + CoA => acetyl-CoA + propanoyl-CoA  (mitochondria)
   Genes: HADHA and HADHB and ACAA2

37. MAR03396
   (10Z)-heptadecenoyl-CoA + 7 CoA + 6 FAD + 7 H2O + 7 NAD+ => 7 acetyl-CoA + 6 FADH2 + 7 H+ + 7 NADH + propanoyl-CoA  (mitochondria) Closed in the default model.

38. MAR03397
   9-heptadecenoyl-CoA + 7 CoA + 6 FAD + 7 H2O + 7 NAD+ => 7 acetyl-CoA + 6 FADH2 + 7 H+ + 7 NADH + propanoyl-CoA  (mitochondria) Closed in the default model.